One subsystem of Path2Models BMID000000142237, a genome-scale metabolic model of Tetrapisispora phaffii (strain ATCC 24235 / CBS 4417 / NBRC 1672 / NRRL Y-8282 / UCD 70-5): 3 reactions and 1 gene.
The model assigns no subsystems; reactions are grouped by the KEGG pathway of their KEGG reaction, so a group may be only a fragment of its pathway. Arrows are two-way because the pipeline did not curate directions.

reaction | equation | compartment | EC | gene rule | PMID
L-Valine:2-oxoglutarate aminotransferase | 3-methyl-2-oxobutanoate + L-glutamate ⇌ L-valine zwitterion + 2-oxoglutarate | intracellular | 2.6.1.42, 2.6.1.6 | TPHA0B00210 [TPHA_0B00210] | -
L-Isoleucine:2-oxoglutarate aminotransferase | 2-oxoglutarate + L-isoleucine zwitterion ⇌ (S)-3-methyl-2-oxovalerate + L-glutamate | intracellular | 2.6.1.42, 2.6.1.67 | TPHA0B00210 [TPHA_0B00210] | -
L-Leucine:2-oxoglutarate aminotransferase | 4-methyl-2-oxopentanoate + L-glutamate ⇌ L-leucine zwitterion + 2-oxoglutarate | intracellular | 2.6.1.42, 2.6.1.6, 2.6.1.67 | TPHA0B00210 [TPHA_0B00210] | -

Subsystem: Glucosinolate biosynthesis